Caprolactam degradation in Cylindrospermum stagnale PCC 7417
Subsystem of Path2Models BMID000000142718, a genome-scale metabolic model of Cylindrospermum stagnale PCC 7417. It holds 1 reaction and 1 gene.
The model assigns no subsystems; reactions are grouped by the KEGG pathway of their KEGG reaction, so a group may be only a fragment of its pathway. Arrows are two-way because the pipeline did not curate directions.

reaction | equation | compartment | EC | gene rule | PMID
MNXR60328_i: (S)-3-hydroxyacyl-CoA:NAD+ oxidoreductase | H(+) + NADH(2-) + 3-oxoadipyl-CoA(5-) <=> 3-hydroxyadipyl-CoA + NAD(+) | intracellular | 1.1.1.157, 1.1.1.35 | Cylst_6467 | -